One subsystem of Path2Models BMID000000140313, a genome-scale metabolic model of Streptomyces bingchenggensis (strain BCW-1): 22 reactions and 105 genes.
The model assigns no subsystems; reactions are grouped by the KEGG pathway of their KEGG reaction, so a group may be only a fragment of its pathway. Arrows are two-way because the pipeline did not curate directions.

1. (S)-3-Hydroxybutanoyl-CoA hydro-lyase, EC 4.2.1.-, 4.2.1.116, 4.2.1.17, 4.2.1.55
   H2O + crotonoyl-CoA(4-) <-> (S)-3-hydroxybutanoyl-CoA(4-)  (intracellular)
   Genes: SBI_01088 or SBI_01673 or SBI_01731 or SBI_02642 or SBI_04870 or MetaCyc_GHKA_1089_MONOMER or MetaCyc_GHKA_1674_MONOMER or MetaCyc_GHKA_1732_MONOMER or MetaCyc_GHKA_2637_MONOMER or MetaCyc_GHKA_3221_MONOMER or MetaCyc_GHKA_3679_MONOMER or MetaCyc_GHKA_4110_MONOMER or MetaCyc_GHKA_4601_MONOMER or MetaCyc_GHKA_4625_MONOMER or MetaCyc_GHKA_4899_MONOMER or MetaCyc_GHKA_6368_MONOMER or MetaCyc_GHKA_8232_MONOMER or MetaCyc_GHKA_8733_MONOMER or MetaCyc_GHKA_9921_MONOMER or MetaCyc_GHKA_9929_MONOMER

2. (S)-3-Hydroxybutanoyl-CoA:NAD+ oxidoreductase, EC 1.1.1.157, 1.1.1.211, 1.1.1.35
   H(+) + NADH(2-) + acetoacetyl-CoA(4-) <-> (S)-3-hydroxybutanoyl-CoA(4-) + NAD(+)  (intracellular)
   Genes: SBI_02642 or SBI_02513 or SBI_02832 or SBI_03766 or SBI_05427 or SBI_09653

3. (S)-3-Hydroxybutanoyl-CoA 3-epimerase, EC 5.1.2.3
   (R)-3-hydroxybutanoyl-CoA(4-) <-> (S)-3-hydroxybutanoyl-CoA(4-)  (intracellular)
   Genes: SBI_02642

4. (S)-hydroxyhexanoyl-CoA:NAD+ oxidoreductase, EC 1.1.1.211, 1.1.1.35
   H(+) + NADH(2-) + 3-oxohexanoyl-CoA <-> (S)-3-hydroxyhexanoyl-CoA + NAD(+)  (intracellular)
   Genes: SBI_02642

5. (S)-Hydroxyhexanoyl-CoA hydro-lyase, EC 4.2.1.-, 4.2.1.17, 4.2.1.74
   H2O + trans-hex-2-enoyl-CoA <-> (S)-3-hydroxyhexanoyl-CoA  (intracellular)
   Genes: SBI_01088 or SBI_01673 or SBI_01731 or SBI_02642 or SBI_04870

6. (S)-hydroxyoctanoyl-CoA:NAD+ oxidoreductase, EC 1.1.1.211, 1.1.1.35
   H(+) + NADH(2-) + 3-oxooctanoyl-CoA <-> (S)-3-hydroxyoctanoyl-CoA + NAD(+)  (intracellular)
   Genes: SBI_02642

7. (S)-Hydroxyoctanoyl-CoA hydro-lyase, EC 4.2.1.17, 4.2.1.74
   H2O + trans-oct-2-enoyl-CoA <-> (S)-3-hydroxyoctanoyl-CoA  (intracellular)
   Genes: SBI_01088 or SBI_01673 or SBI_01731 or SBI_02642 or SBI_04870

8. (S)-hydroxydecanoyl-CoA:NAD+ oxidoreductase, EC 1.1.1.211, 1.1.1.35
   H(+) + NADH(2-) + 3-oxodecanoyl-CoA <-> (S)-3-hydroxydecanoyl-CoA + NAD(+)  (intracellular)
   Genes: SBI_02642

9. (S)-Hydroxydecanoyl-CoA hydro-lyase, EC 4.2.1.17, 4.2.1.74
   H2O + trans-dec-2-enoyl-CoA <-> (S)-3-hydroxydecanoyl-CoA  (intracellular)
   Genes: SBI_01088 or SBI_01673 or SBI_01731 or SBI_02642 or SBI_04870 or MetaCyc_GHKA_1089_MONOMER or MetaCyc_GHKA_1674_MONOMER or MetaCyc_GHKA_1732_MONOMER or MetaCyc_GHKA_2637_MONOMER or MetaCyc_GHKA_3221_MONOMER or MetaCyc_GHKA_3679_MONOMER or MetaCyc_GHKA_4110_MONOMER or MetaCyc_GHKA_4601_MONOMER or MetaCyc_GHKA_4625_MONOMER or MetaCyc_GHKA_4899_MONOMER or MetaCyc_GHKA_6368_MONOMER or MetaCyc_GHKA_8232_MONOMER or MetaCyc_GHKA_8733_MONOMER or MetaCyc_GHKA_9921_MONOMER or MetaCyc_GHKA_9929_MONOMER

10. (S)-3-hydroxydodecanoyl-CoA:NAD+ oxidoreductase, EC 1.1.1.211, 1.1.1.35
   H(+) + NADH(2-) + 3-oxolauroyl-CoA <-> (S)-3-hydroxylauroyl-CoA + NAD(+)  (intracellular)
   Genes: SBI_02642

11. (S)-3-Hydroxydodecanoyl-CoA hydro-lyase, EC 4.2.1.17, 4.2.1.74
   H2O + trans-dodec-2-enoyl-CoA(4-) <-> (S)-3-hydroxylauroyl-CoA  (intracellular)
   Genes: SBI_01088 or SBI_01673 or SBI_01731 or SBI_02642 or SBI_04870

12. primary_alcohol:NAD+ oxidoreductase, EC 1.1.1.1, 1.1.1.71
   H(+) + NADH(2-) + aldehyde <-> NAD(+) + a primary alcohol  (intracellular)
   Genes: SBI_06288 or SBI_07046 or SBI_07618 or SBI_09850 or MetaCyc_GHKA_46_MONOMER or MetaCyc_GHKA_442_MONOMER or MetaCyc_GHKA_629_MONOMER or MetaCyc_GHKA_1561_MONOMER or MetaCyc_GHKA_2111_MONOMER or MetaCyc_GHKA_2674_MONOMER or MetaCyc_GHKA_2874_MONOMER or MetaCyc_GHKA_3962_MONOMER or MetaCyc_GHKA_4147_MONOMER or MetaCyc_GHKA_4442_MONOMER or MetaCyc_GHKA_5100_MONOMER or MetaCyc_GHKA_5497_MONOMER or MetaCyc_GHKA_6349_MONOMER or MetaCyc_GHKA_6796_MONOMER or MetaCyc_GHKA_6804_MONOMER or MetaCyc_GHKA_7371_MONOMER or MetaCyc_GHKA_9582_MONOMER or MetaCyc_GHKA_9891_MONOMER

13. (S)-3-Hydroxytetradecanoyl-CoA:NAD+ oxidoreductase, EC 1.1.1.211, 1.1.1.35
   H(+) + NADH(2-) + 3-oxotetradecanoyl-CoA <-> (S)-3-hydroxytetradecanoyl-CoA + NAD(+)  (intracellular)
   Genes: SBI_02642

14. (S)-3-Hydroxytetradecanoyl-CoA hydro-lyase, EC 4.2.1.17, 4.2.1.74
   H2O + trans-tetradec-2-enoyl-CoA <-> (S)-3-hydroxytetradecanoyl-CoA  (intracellular)
   Genes: SBI_01088 or SBI_01673 or SBI_01731 or SBI_02642 or SBI_04870

15. (S)-3-Hydroxyhexadecanoyl-CoA:NAD+ oxidoreductase, EC 1.1.1.211, 1.1.1.35
   H(+) + NADH(2-) + 3-oxopalmitoyl-CoA(4-) <-> NAD(+) + (S)-3-hydroxypalmitoyl-CoA  (intracellular)
   Genes: SBI_02642

16. (S)-3-Hydroxyhexadecanoyl-CoA hydro-lyase, EC 4.2.1.17, 4.2.1.74
   H2O + (E)-hexadec-2-enoyl-CoA <-> (S)-3-hydroxypalmitoyl-CoA  (intracellular)
   Genes: SBI_01088 or SBI_01673 or SBI_01731 or SBI_02642 or SBI_04870

17. Aldehyde:NAD+ oxidoreductase, EC 1.2.1.3, 1.2.1.5
   H2O + aldehyde + NAD(+) <-> 2 H(+) + NADH(2-) + fatty acid anion  (intracellular)
   Genes: MetaCyc_GHKA_464_MONOMER or MetaCyc_GHKA_469_MONOMER or MetaCyc_GHKA_600_MONOMER or MetaCyc_GHKA_630_MONOMER or MetaCyc_GHKA_749_MONOMER or MetaCyc_GHKA_1427_MONOMER or MetaCyc_GHKA_1549_MONOMER or MetaCyc_GHKA_1579_MONOMER or MetaCyc_GHKA_1944_MONOMER or MetaCyc_GHKA_2314_MONOMER or MetaCyc_GHKA_2724_MONOMER or MetaCyc_GHKA_3443_MONOMER or MetaCyc_GHKA_3455_MONOMER or MetaCyc_GHKA_4668_MONOMER or MetaCyc_GHKA_4669_MONOMER or MetaCyc_GHKA_5108_MONOMER or MetaCyc_GHKA_5955_MONOMER or MetaCyc_GHKA_6348_MONOMER or MetaCyc_GHKA_7285_MONOMER or MetaCyc_GHKA_7671_MONOMER or MetaCyc_GHKA_8203_MONOMER or MetaCyc_GHKA_8730_MONOMER or MetaCyc_GHKA_9823_MONOMER

18. cis,cis-3,6-Dodecadienoyl-CoA delta3-cis-delta2-trans-isomerase, EC 5.3.3.8
   trans,cis-Lauro-2,6-dienoyl-CoA <-> cis,cis-3,6-Dodecadienoyl-CoA  (intracellular)
   Genes: SBI_02642

19. butanoyl-CoA:acetyl-CoA C-butanoyltransferase, EC 2.3.1.155, 2.3.1.16, 2.3.1.9
   CoA + 3-oxohexanoyl-CoA <-> acetyl-CoA(4-) + butanoyl-CoA  (intracellular)
   Genes: SBI_01085 or SBI_01735 or SBI_02643 or SBI_03753 or SBI_04550 or SBI_07561 or SBI_09838

20. Acetyl-CoA:acetyl-CoA C-acetyltransferase, EC 2.3.1.16, 2.3.1.9
   CoA + acetoacetyl-CoA(4-) <-> 2 acetyl-CoA(4-)  (intracellular)
   Genes: SBI_01085 or SBI_01735 or SBI_02643 or SBI_03753 or SBI_04550 or SBI_07561 or SBI_09838

21. Glutaryl-CoA:(acceptor) 2,3-oxidoreductase (decarboxylating), EC 1.3.8.6, 1.3.99.7
   H(+) + CO(2) + crotonoyl-CoA(4-) + FADH2 <-> 2 H(+) + glutaryl-CoA(5-) + FAD  (intracellular)
   Genes: SBI_08260

22. Palmitate:CoA ligase (AMP-forming), EC 6.2.1.12, 6.2.1.3
   diphosphate(3-) + AMP + palmitoyl-CoA <-> palmitate + CoA + ATP  (intracellular)
   Genes: SBI_02738 or SBI_07154 or SBI_07635 or SBI_07831 or SBI_08381 or MetaCyc_GHKA_525_MONOMER or MetaCyc_GHKA_710_MONOMER or MetaCyc_GHKA_995_MONOMER or MetaCyc_GHKA_1090_MONOMER or MetaCyc_GHKA_1095_MONOMER or MetaCyc_GHKA_2751_MONOMER or MetaCyc_GHKA_3139_MONOMER or MetaCyc_GHKA_3189_MONOMER or MetaCyc_GHKA_3217_MONOMER or MetaCyc_GHKA_3293_MONOMER or MetaCyc_GHKA_4574_MONOMER or MetaCyc_GHKA_5300_MONOMER or MetaCyc_GHKA_6341_MONOMER or MetaCyc_GHKA_6371_MONOMER or MetaCyc_GHKA_6921_MONOMER or MetaCyc_GHKA_7228_MONOMER or MetaCyc_GHKA_7723_MONOMER or MetaCyc_GHKA_7786_MONOMER or MetaCyc_GHKA_7909_MONOMER or MetaCyc_GHKA_8735_MONOMER or MetaCyc_GHKA_9346_MONOMER or MetaCyc_GHKA_9915_MONOMER

Subsystem: Fatty acid degradation